Peptide metabolism in Enterococcus faecalis B3053
Subsystem of AGORA2 Enterococcus faecalis B3053, a genome-scale metabolic model of Enterococcus faecalis B3053, version 2.01. It holds 18 reactions and 2 genes.

1. Hydrolysis of L-alanyl-L-aspartate (ALAASP1c), EC 3.4.11.23
   L-alanyl-L-aspartate + Water ⇌ L-alanine + L-aspartate  (cytosol)
   Genes: SAQ_RS16710 or SAQ_RS10750
   MetaNetX MNXR63966

2. Hydrolysis of L-alanyl-L-glutamine (ALAGLN1c), EC 3.4.11.23
   L-alanyl-L-glutamine + Water ⇌ L-alanine + L-glutamine  (cytosol)
   Genes: SAQ_RS16710 or SAQ_RS10750
   MetaNetX MNXR63967

3. Hydrolysis of L-alanyl-L-glutamate (ALAGLU1c), EC 3.4.11.23
   L-alanyl-L-glutamate + Water ⇌ L-alanine + L-glutamate  (cytosol)
   Genes: SAQ_RS16710 or SAQ_RS10750
   MetaNetX MNXR46338

4. Hydrolysis of L-alanylglycine (ALAGLY1c), EC 3.4.11.23
   L-alanylglycine + Water ⇌ L-alanine + Glycine  (cytosol)
   Genes: SAQ_RS16710 or SAQ_RS10750
   MetaNetX MNXR63968

5. Hydrolysis of L-alanyl-L-histidine (ALAHIS1c), EC 3.4.11.23
   L-alanyl-L-histidine + Water ⇌ L-alanine + L-histidine  (cytosol)
   Genes: SAQ_RS16710 or SAQ_RS10750
   MetaNetX MNXR63969

6. Hydrolysis of L-alanyl-L-leucine (ALALEU1c), EC 3.4.11.23
   L-alanyl-L-leucine + Water ⇌ L-alanine + L-leucine  (cytosol)
   Genes: SAQ_RS16710 or SAQ_RS10750
   MetaNetX MNXR14387

7. Hydrolysis of L-alanyl-L-threonine (ALATHR1c), EC 3.4.11.23
   L-alanyl-L-threonine + Water ⇌ L-alanine + L-threonine  (cytosol)
   Genes: SAQ_RS16710 or SAQ_RS10750
   MetaNetX MNXR80879

8. Hydrolysis of L-methionyl-L-alanine (METALA1c), EC 3.4.11.23
   Water + L-methionyl-L-alanine ⇌ L-alanine + L-methionine  (cytosol)
   Genes: SAQ_RS16710 or SAQ_RS10750
   MetaNetX MNXR80876

9. Hydrolysis of Glycyl-L-methionine (GLYMET1c), EC 3.4.11.23
   Glycyl-L-methionine + Water ⇌ Glycine + L-methionine  (cytosol)
   Genes: SAQ_RS16710 or SAQ_RS10750
   MetaNetX MNXR63965

10. Hydrolysis of Glycyl-L-asparagine (GLYASN1c), EC 3.4.11.23
   Glycyl-L-asparagine + Water ⇌ L-asparagine + Glycine  (cytosol)
   Genes: SAQ_RS16710 or SAQ_RS10750
   MetaNetX MNXR63971

11. Hydrolysis of Glycyl-L-aspartate (GLYASP1c), EC 3.4.11.23
   Glycyl-L-aspartate + Water ⇌ L-aspartate + Glycine  (cytosol)
   Genes: SAQ_RS16710 or SAQ_RS10750
   MetaNetX MNXR63975

12. Hydrolysis of Glycyl-L-glutamine (GLYGLN1c), EC 3.4.11.23
   Glycyl-L-glutamine + Water ⇌ L-glutamine + Glycine  (cytosol)
   Genes: SAQ_RS16710 or SAQ_RS10750
   MetaNetX MNXR63972

13. Hydrolysis of Glycyl-L-glutamate (GLYGLU1c), EC 3.4.11.23
   Glycyl-L-glutamate + Water ⇌ L-glutamate + Glycine  (cytosol)
   Genes: SAQ_RS16710 or SAQ_RS10750
   MetaNetX MNXR63973

14. Hydrolysis of Glycylleucine (GLYLEUHYDROc), EC 3.4.11.2
   Glycylleucine + Water ⇌ Glycine + L-leucine  (cytosol)
   Genes: SAQ_RS16710 or SAQ_RS10750
   MetaNetX MNXR100349

15. Hydrolysis of Glycylphenylalanine (GLYPHEHYc), EC 3.4.11.2
   Glycylphenylalanine + Water ⇌ Glycine + L-phenylalanine  (cytosol)
   Genes: SAQ_RS16710 or SAQ_RS10750
   MetaNetX MNXR100357

16. Hydrolysis of Prolylglycine (GLYPROPRO1c), EC 3.4.13.18
   Glycylproline + Water ⇌ Glycine + L-proline  (cytosol)
   Genes: SAQ_RS16710 or SAQ_RS10750
   MetaNetX MNXR100360

17. Hydrolysis of Glycyl-L-tyrosine (GLYTYR1c), EC 3.4.11.23
   Glycyl-L-tyrosine + Water ⇌ Glycine + L-tyrosine  (cytosol)
   Genes: SAQ_RS16710 or SAQ_RS10750
   MetaNetX MNXR29607

18. Gly-Cys aminopeptidase (AMPTASEGC)
   Gly-Cys + Water → L-cysteine + Glycine  (cytosol)
   Genes: SAQ_RS16710 or SAQ_RS10750
   MetaNetX MNXR29604

Genes: SAQ_RS16710, SAQ_RS10750